Path2Models BMID000000142299: Xylene degradation
Organism: Butyrivibrio fibrisolvens 16/4
2 reactions and 2 genes.
The model assigns no subsystems; reactions are grouped by the KEGG pathway of their KEGG reaction, so a group may be only a fragment of its pathway. Arrows are two-way because the pipeline did not curate directions.

- pyruvate + acetaldehyde <=> 4-hydroxy-2-oxopentanoate in the intracellular. 4-hydroxy-2-oxopentanoate pyruvate-lyase (acetaldehyde-forming) (EC 4.1.3.39), encoded by CIY_16940 or CIY_27770.
- pyruvate + propanal <=> 4-hydroxy-2-oxohexanoate in the intracellular. R05298 (EC 4.1.3.-, 4.1.3.39), encoded by CIY_16940 or CIY_27770.

Genes: CIY_16940, CIY_27770